Organism: Homo sapiens

## Associated metabolites
PC(20:5(6E,8Z,11Z,14Z,17Z)-OH(5)/20:4(5Z,8Z,11Z,14Z)); PC(20:5(6E,8Z,11Z,14Z,17Z)-OH(5)/20:4(8Z,11Z,14Z,17Z)); PC(20:5(6E,8Z,11Z,14Z,17Z)-OH(5)/20:5(5Z,8Z,11Z,14Z,17Z)); PC(20:5(6E,8Z,11Z,14Z,17Z)-OH(5)/22:0); PC(20:5(6E,8Z,11Z,14Z,17Z)-OH(5)/22:1(13Z)); PC(20:5(6E,8Z,11Z,14Z,17Z)-OH(5)/22:2(13Z,16Z)); PC(20:5(6E,8Z,11Z,14Z,17Z)-OH(5)/22:3(10Z,13Z,16Z)); PC(20:5(6E,8Z,11Z,14Z,17Z)-OH(5)/22:4(7Z,10Z,13Z,16Z)); PC(20:5(6E,8Z,11Z,14Z,17Z)-OH(5)/22:5(4Z,7Z,10Z,13Z,16Z)); PC(20:5(6E,8Z,11Z,14Z,17Z)-OH(5)/22:5(7Z,10Z,13Z,16Z,19Z)); PC(20:5(6E,8Z,11Z,14Z,17Z)-OH(5)/22:6(4Z,7Z,10Z,13Z,16Z,19Z)); PC(20:5(6E,8Z,11Z,14Z,17Z)-OH(5)/24:0); PC(20:5(6E,8Z,11Z,14Z,17Z)-OH(5)/24:1(15Z)); PC(20:5(6E,8Z,11Z,14Z,17Z)-OH(5)/2:0); PC(20:5(6E,8Z,11Z,14Z,17Z)-OH(5)/DiMe(11,3)); PC(20:5(6E,8Z,11Z,14Z,17Z)-OH(5)/DiMe(11,5)); PC(20:5(6E,8Z,11Z,14Z,17Z)-OH(5)/DiMe(13,5)); PC(20:5(6E,8Z,11Z,14Z,17Z)-OH(5)/DiMe(9,3)); PC(20:5(6E,8Z,11Z,14Z,17Z)-OH(5)/DiMe(9,5)); PC(20:5(6E,8Z,11Z,14Z,17Z)-OH(5)/P-16:0); PC(20:5(6E,8Z,11Z,14Z,17Z)-OH(5)/P-18:0); PC(20:5(6E,8Z,11Z,14Z,17Z)-OH(5)/P-18:1(11Z)); PC(20:5(6E,8Z,11Z,14Z,17Z)-OH(5)/P-18:1(9Z)); PC(20:5(7Z,9Z,11E,13E,17Z)-3OH(5,6,15)/14:0); PC(20:5(7Z,9Z,11E,13E,17Z)-3OH(5,6,15)/14:1(9Z)); PC(20:5(7Z,9Z,11E,13E,17Z)-3OH(5,6,15)/15:0); PC(20:5(7Z,9Z,11E,13E,17Z)-3OH(5,6,15)/16:0); PC(20:5(7Z,9Z,11E,13E,17Z)-3OH(5,6,15)/16:1(9Z)); PC(20:5(7Z,9Z,11E,13E,17Z)-3OH(5,6,15)/17:0); PC(20:5(7Z,9Z,11E,13E,17Z)-3OH(5,6,15)/18:0); PC(20:5(7Z,9Z,11E,13E,17Z)-3OH(5,6,15)/18:1(11Z)); PC(20:5(7Z,9Z,11E,13E,17Z)-3OH(5,6,15)/18:1(9Z)); PC(20:5(7Z,9Z,11E,13E,17Z)-3OH(5,6,15)/18:2(9Z,12Z)); PC(20:5(7Z,9Z,11E,13E,17Z)-3OH(5,6,15)/18:3(6Z,9Z,12Z)); PC(20:5(7Z,9Z,11E,13E,17Z)-3OH(5,6,15)/18:3(9Z,12Z,15Z)); PC(20:5(7Z,9Z,11E,13E,17Z)-3OH(5,6,15)/18:4(6Z,9Z,12Z,15Z)); PC(20:5(7Z,9Z,11E,13E,17Z)-3OH(5,6,15)/20:0); PC(20:5(7Z,9Z,11E,13E,17Z)-3OH(5,6,15)/20:1(11Z)); PC(20:5(7Z,9Z,11E,13E,17Z)-3OH(5,6,15)/20:2(11Z,14Z)); PC(20:5(7Z,9Z,11E,13E,17Z)-3OH(5,6,15)/20:3(5Z,8Z,11Z)); PC(20:5(7Z,9Z,11E,13E,17Z)-3OH(5,6,15)/20:3(8Z,11Z,14Z)); PC(20:5(7Z,9Z,11E,13E,17Z)-3OH(5,6,15)/20:4(5Z,8Z,11Z,14Z)); PC(20:5(7Z,9Z,11E,13E,17Z)-3OH(5,6,15)/20:4(8Z,11Z,14Z,17Z)); PC(20:5(7Z,9Z,11E,13E,17Z)-3OH(5,6,15)/20:5(5Z,8Z,11Z,14Z,17Z)); PC(20:5(7Z,9Z,11E,13E,17Z)-3OH(5,6,15)/22:0); PC(20:5(7Z,9Z,11E,13E,17Z)-3OH(5,6,15)/22:1(13Z)); PC(20:5(7Z,9Z,11E,13E,17Z)-3OH(5,6,15)/22:2(13Z,16Z)); PC(20:5(7Z,9Z,11E,13E,17Z)-3OH(5,6,15)/22:3(10Z,13Z,16Z)); PC(20:5(7Z,9Z,11E,13E,17Z)-3OH(5,6,15)/22:4(7Z,10Z,13Z,16Z)); PC(20:5(7Z,9Z,11E,13E,17Z)-3OH(5,6,15)/22:5(4Z,7Z,10Z,13Z,16Z)); PC(20:5(7Z,9Z,11E,13E,17Z)-3OH(5,6,15)/22:5(7Z,10Z,13Z,16Z,19Z)); PC(20:5(7Z,9Z,11E,13E,17Z)-3OH(5,6,15)/22:6(4Z,7Z,10Z,13Z,16Z,19Z)); PC(20:5(7Z,9Z,11E,13E,17Z)-3OH(5,6,15)/24:0); PC(20:5(7Z,9Z,11E,13E,17Z)-3OH(5,6,15)/24:1(15Z)); PC(20:5(7Z,9Z,11E,13E,17Z)-3OH(5,6,15)/2:0); PC(20:5(7Z,9Z,11E,13E,17Z)-3OH(5,6,15)/DiMe(11,3)); PC(20:5(7Z,9Z,11E,13E,17Z)-3OH(5,6,15)/DiMe(11,5)); PC(20:5(7Z,9Z,11E,13E,17Z)-3OH(5,6,15)/DiMe(13,5)); PC(20:5(7Z,9Z,11E,13E,17Z)-3OH(5,6,15)/DiMe(9,3)); PC(20:5(7Z,9Z,11E,13E,17Z)-3OH(5,6,15)/DiMe(9,5)); PC(20:5(7Z,9Z,11E,13E,17Z)-3OH(5,6,15)/P-16:0); PC(20:5(7Z,9Z,11E,13E,17Z)-3OH(5,6,15)/P-18:0); PC(20:5(7Z,9Z,11E,13E,17Z)-3OH(5,6,15)/P-18:1(11Z)); PC(20:5(7Z,9Z,11E,13E,17Z)-3OH(5,6,15)/P-18:1(9Z)); PC(22:0/18:1(12Z)-2OH(9,10)); PC(22:0/18:1(12Z)-O(9S,10R)); PC(22:0/18:1(9Z)-O(12,13)); PC(22:0/18:2(10E,12Z)+=O(9)); PC(22:0/18:2(9Z,11E)+=O(13)); PC(22:0/18:3(10,12,15)-OH(9)); PC(22:0/18:3(9,11,15)-OH(13)); PC(22:0/20:3(5Z,11Z,14Z)-O(8,9)); PC(22:0/20:3(5Z,8Z,11Z)-O(14R,15S)); PC(22:0/20:3(5Z,8Z,14Z)-O(11S,12R)); PC(22:0/20:3(6,8,11)-OH(5)); PC(22:0/20:3(8Z,11Z,14Z)-2OH(5,6)); PC(22:0/20:3(8Z,11Z,14Z)-O(5,6)); PC(22:0/20:4(5E,8Z,12Z,14Z)-OH(11R)); PC(22:0/20:4(5Z,7E,11Z,14Z)-OH(9)); PC(22:0/20:4(5Z,8Z,10E,14Z)-OH(12S)); PC(22:0/20:4(5Z,8Z,11Z,13E)+=O(15)); PC(22:0/20:4(5Z,8Z,11Z,13E)-OH(15S)); PC(22:0/20:4(5Z,8Z,11Z,14Z)-OH(16R)); PC(22:0/20:4(5Z,8Z,11Z,14Z)-OH(17)); PC(22:0/20:4(5Z,8Z,11Z,14Z)-OH(18R)); PC(22:0/20:4(5Z,8Z,11Z,14Z)-OH(19S)); PC(22:0/20:4(5Z,8Z,11Z,14Z)-OH(20)); PC(22:0/20:4(6E,8Z,11Z,13E)-2OH(5S,15S)); PC(22:0/20:4(6E,8Z,11Z,14Z)+=O(5)); PC(22:0/20:4(6E,8Z,11Z,14Z)-OH(5S)); PC(22:0/20:4(6Z,8E,10E,14Z)-2OH(5S,12R)); PC(22:0/20:4(7E,9E,11Z,13E)-3OH(5S,6R,15S)); PC(22:0/20:4(8Z,11Z,14Z,17Z)-2OH(5S,6R)); PC(22:0/20:5(5Z,8Z,10E,14Z,17Z)-OH(12)); PC(22:0/20:5(5Z,8Z,11Z,14Z,16E)-OH(18)); PC(22:0/20:5(5Z,8Z,11Z,14Z,16E)-OH(18R)); PC(22:0/20:5(6E,8Z,11Z,14Z,17Z)-OH(5)); PC(22:0/20:5(7Z,9Z,11E,13E,17Z)-3OH(5,6,15)); PC(22:0/22:5(4Z,7Z,10Z,13Z,19Z)-O(16,17)); PC(22:0/22:6(4Z,7Z,10Z,12E,16Z,19Z)-OH(14)); PC(22:0/22:6(4Z,7Z,10Z,13E,15E,19Z)-OH(17)); PC(22:0/22:6(4Z,7Z,11E,13Z,15E,19Z)-2OH(10S,17)); PC(22:0/22:6(4Z,8Z,10Z,13Z,16Z,19Z)-OH(7)); PC(22:0/22:6(5Z,7Z,10Z,13Z,16Z,19Z)-OH(4)); PC(22:0/22:6(5Z,8E,10Z,13Z,15E,19Z)-2OH(7S, 17S)); PC(22:0/5-iso PGF2VI); PC(22:0/6 keto-PGF1alpha); PC(22:0/LTE4); PC(22:0/PGD1); PC(22:0/PGD2); PC(22:0/PGE1); PC(22:0/PGE2); PC(22:0/PGF1alpha); PC(22:0/PGF2alpha); PC(22:0/PGJ2); PC(22:0/TXB2); PC(22:1(13Z)/18:1(12Z)-2OH(9,10)); PC(22:1(13Z)/18:1(12Z)-O(9S,10R)); PC(22:1(13Z)/18:1(9Z)-O(12,13)); PC(22:1(13Z)/18:2(10E,12Z)+=O(9)); PC(22:1(13Z)/18:2(9Z,11E)+=O(13)); PC(22:1(13Z)/18:3(10,12,15)-OH(9)); PC(22:1(13Z)/18:3(9,11,15)-OH(13)); PC(22:1(13Z)/20:3(5Z,11Z,14Z)-O(8,9)); PC(22:1(13Z)/20:3(5Z,8Z,11Z)-O(14R,15S)); PC(22:1(13Z)/20:3(5Z,8Z,14Z)-O(11S,12R)); PC(22:1(13Z)/20:3(6,8,11)-OH(5)); PC(22:1(13Z)/20:3(8Z,11Z,14Z)-2OH(5,6)); PC(22:1(13Z)/20:3(8Z,11Z,14Z)-O(5,6)); PC(22:1(13Z)/20:4(5E,8Z,12Z,14Z)-OH(11R)); PC(22:1(13Z)/20:4(5Z,7E,11Z,14Z)-OH(9)); PC(22:1(13Z)/20:4(5Z,8Z,10E,14Z)-OH(12S)); PC(22:1(13Z)/20:4(5Z,8Z,11Z,13E)+=O(15)); PC(22:1(13Z)/20:4(5Z,8Z,11Z,13E)-OH(15S)); PC(22:1(13Z)/20:4(5Z,8Z,11Z,14Z)-OH(16R)); PC(22:1(13Z)/20:4(5Z,8Z,11Z,14Z)-OH(17)); PC(22:1(13Z)/20:4(5Z,8Z,11Z,14Z)-OH(18R)); PC(22:1(13Z)/20:4(5Z,8Z,11Z,14Z)-OH(19S)); PC(22:1(13Z)/20:4(5Z,8Z,11Z,14Z)-OH(20)); PC(22:1(13Z)/20:4(6E,8Z,11Z,13E)-2OH(5S,15S)); PC(22:1(13Z)/20:4(6E,8Z,11Z,14Z)+=O(5)); PC(22:1(13Z)/20:4(6E,8Z,11Z,14Z)-OH(5S)); PC(22:1(13Z)/20:4(6Z,8E,10E,14Z)-2OH(5S,12R)); PC(22:1(13Z)/20:4(7E,9E,11Z,13E)-3OH(5S,6R,15S)); PC(22:1(13Z)/20:4(8Z,11Z,14Z,17Z)-2OH(5S,6R)); PC(22:1(13Z)/20:5(5Z,8Z,10E,14Z,17Z)-OH(12)); PC(22:1(13Z)/20:5(5Z,8Z,11Z,14Z,16E)-OH(18)); PC(22:1(13Z)/20:5(5Z,8Z,11Z,14Z,16E)-OH(18R)); PC(22:1(13Z)/20:5(6E,8Z,11Z,14Z,17Z)-OH(5)); PC(22:1(13Z)/20:5(7Z,9Z,11E,13E,17Z)-3OH(5,6,15)); PC(22:1(13Z)/22:5(4Z,7Z,10Z,13Z,19Z)-O(16,17)); PC(22:1(13Z)/22:6(4Z,7Z,10Z,12E,16Z,19Z)-OH(14)); PC(22:1(13Z)/22:6(4Z,7Z,10Z,13E,15E,19Z)-OH(17)); PC(22:1(13Z)/22:6(4Z,7Z,11E,13Z,15E,19Z)-2OH(10S,17)); PC(22:1(13Z)/22:6(4Z,8Z,10Z,13Z,16Z,19Z)-OH(7)); PC(22:1(13Z)/22:6(5Z,7Z,10Z,13Z,16Z,19Z)-OH(4)); PC(22:1(13Z)/22:6(5Z,8E,10Z,13Z,15E,19Z)-2OH(7S, 17S)); PC(22:1(13Z)/5-iso PGF2VI); PC(22:1(13Z)/6 keto-PGF1alpha); PC(22:1(13Z)/LTE4); PC(22:1(13Z)/PGD1); PC(22:1(13Z)/PGD2); PC(22:1(13Z)/PGE1); PC(22:1(13Z)/PGE2); PC(22:1(13Z)/PGF1alpha); PC(22:1(13Z)/PGF2alpha); PC(22:1(13Z)/PGJ2); PC(22:1(13Z)/TXB2); PC(22:2(13Z,16Z)/18:1(12Z)-2OH(9,10)); PC(22:2(13Z,16Z)/18:1(12Z)-O(9S,10R)); PC(22:2(13Z,16Z)/18:1(9Z)-O(12,13)); PC(22:2(13Z,16Z)/18:2(10E,12Z)+=O(9)); PC(22:2(13Z,16Z)/18:2(9Z,11E)+=O(13)); PC(22:2(13Z,16Z)/18:3(10,12,15)-OH(9)); PC(22:2(13Z,16Z)/18:3(9,11,15)-OH(13)); PC(22:2(13Z,16Z)/20:3(5Z,11Z,14Z)-O(8,9)); PC(22:2(13Z,16Z)/20:3(5Z,8Z,11Z)-O(14R,15S)); PC(22:2(13Z,16Z)/20:3(5Z,8Z,14Z)-O(11S,12R)); PC(22:2(13Z,16Z)/20:3(6,8,11)-OH(5)); PC(22:2(13Z,16Z)/20:3(8Z,11Z,14Z)-2OH(5,6)); PC(22:2(13Z,16Z)/20:3(8Z,11Z,14Z)-O(5,6)); PC(22:2(13Z,16Z)/20:4(5E,8Z,12Z,14Z)-OH(11R)); PC(22:2(13Z,16Z)/20:4(5Z,7E,11Z,14Z)-OH(9)); PC(22:2(13Z,16Z)/20:4(5Z,8Z,10E,14Z)-OH(12S)); PC(22:2(13Z,16Z)/20:4(5Z,8Z,11Z,13E)+=O(15)); PC(22:2(13Z,16Z)/20:4(5Z,8Z,11Z,13E)-OH(15S)); PC(22:2(13Z,16Z)/20:4(5Z,8Z,11Z,14Z)-OH(16R)); PC(22:2(13Z,16Z)/20:4(5Z,8Z,11Z,14Z)-OH(17)); PC(22:2(13Z,16Z)/20:4(5Z,8Z,11Z,14Z)-OH(18R)); PC(22:2(13Z,16Z)/20:4(5Z,8Z,11Z,14Z)-OH(19S)); PC(22:2(13Z,16Z)/20:4(5Z,8Z,11Z,14Z)-OH(20)); PC(22:2(13Z,16Z)/20:4(6E,8Z,11Z,13E)-2OH(5S,15S)); PC(22:2(13Z,16Z)/20:4(6E,8Z,11Z,14Z)+=O(5)); PC(22:2(13Z,16Z)/20:4(6E,8Z,11Z,14Z)-OH(5S)); PC(22:2(13Z,16Z)/20:4(6Z,8E,10E,14Z)-2OH(5S,12R)); PC(22:2(13Z,16Z)/20:4(7E,9E,11Z,13E)-3OH(5S,6R,15S)); PC(22:2(13Z,16Z)/20:4(8Z,11Z,14Z,17Z)-2OH(5S,6R)); PC(22:2(13Z,16Z)/20:5(5Z,8Z,10E,14Z,17Z)-OH(12)); PC(22:2(13Z,16Z)/20:5(5Z,8Z,11Z,14Z,16E)-OH(18)); PC(22:2(13Z,16Z)/20:5(5Z,8Z,11Z,14Z,16E)-OH(18R)); PC(22:2(13Z,16Z)/20:5(6E,8Z,11Z,14Z,17Z)-OH(5)); PC(22:2(13Z,16Z)/20:5(7Z,9Z,11E,13E,17Z)-3OH(5,6,15)); PC(22:2(13Z,16Z)/22:5(4Z,7Z,10Z,13Z,19Z)-O(16,17)); PC(22:2(13Z,16Z)/22:6(4Z,7Z,10Z,12E,16Z,19Z)-OH(14)); PC(22:2(13Z,16Z)/22:6(4Z,7Z,10Z,13E,15E,19Z)-OH(17)); PC(22:2(13Z,16Z)/22:6(4Z,7Z,11E,13Z,15E,19Z)-2OH(10S,17)); PC(22:2(13Z,16Z)/22:6(4Z,8Z,10Z,13Z,16Z,19Z)-OH(7)); PC(22:2(13Z,16Z)/22:6(5Z,7Z,10Z,13Z,16Z,19Z)-OH(4)); PC(22:2(13Z,16Z)/22:6(5Z,8E,10Z,13Z,15E,19Z)-2OH(7S, 17S)); PC(22:2(13Z,16Z)/5-iso PGF2VI); PC(22:2(13Z,16Z)/6 keto-PGF1alpha); PC(22:2(13Z,16Z)/LTE4); PC(22:2(13Z,16Z)/PGD1); PC(22:2(13Z,16Z)/PGD2); PC(22:2(13Z,16Z)/PGE1); PC(22:2(13Z,16Z)/PGE2); PC(22:2(13Z,16Z)/PGF1alpha); PC(22:2(13Z,16Z)/PGF2alpha); PC(22:2(13Z,16Z)/PGJ2); PC(22:2(13Z,16Z)/TXB2); PC(22:3(10Z,13Z,16Z)/18:1(12Z)-2OH(9,10)); PC(22:3(10Z,13Z,16Z)/18:1(12Z)-O(9S,10R)); PC(22:3(10Z,13Z,16Z)/18:1(9Z)-O(12,13)); PC(22:3(10Z,13Z,16Z)/18:2(10E,12Z)+=O(9)); PC(22:3(10Z,13Z,16Z)/18:2(9Z,11E)+=O(13)); PC(22:3(10Z,13Z,16Z)/18:3(10,12,15)-OH(9)); PC(22:3(10Z,13Z,16Z)/18:3(9,11,15)-OH(13)); PC(22:3(10Z,13Z,16Z)/20:3(5Z,11Z,14Z)-O(8,9)); PC(22:3(10Z,13Z,16Z)/20:3(5Z,8Z,11Z)-O(14R,15S)); PC(22:3(10Z,13Z,16Z)/20:3(5Z,8Z,14Z)-O(11S,12R)); PC(22:3(10Z,13Z,16Z)/20:3(6,8,11)-OH(5)); PC(22:3(10Z,13Z,16Z)/20:3(8Z,11Z,14Z)-2OH(5,6)); PC(22:3(10Z,13Z,16Z)/20:3(8Z,11Z,14Z)-O(5,6)); PC(22:3(10Z,13Z,16Z)/20:4(5E,8Z,12Z,14Z)-OH(11R)); PC(22:3(10Z,13Z,16Z)/20:4(5Z,7E,11Z,14Z)-OH(9)); PC(22:3(10Z,13Z,16Z)/20:4(5Z,8Z,10E,14Z)-OH(12S)); PC(22:3(10Z,13Z,16Z)/20:4(5Z,8Z,11Z,13E)+=O(15)); PC(22:3(10Z,13Z,16Z)/20:4(5Z,8Z,11Z,13E)-OH(15S)); PC(22:3(10Z,13Z,16Z)/20:4(5Z,8Z,11Z,14Z)-OH(16R)); PC(22:3(10Z,13Z,16Z)/20:4(5Z,8Z,11Z,14Z)-OH(17)); PC(22:3(10Z,13Z,16Z)/20:4(5Z,8Z,11Z,14Z)-OH(18R)); PC(22:3(10Z,13Z,16Z)/20:4(5Z,8Z,11Z,14Z)-OH(19S)); PC(22:3(10Z,13Z,16Z)/20:4(5Z,8Z,11Z,14Z)-OH(20)); PC(22:3(10Z,13Z,16Z)/20:4(6E,8Z,11Z,13E)-2OH(5S,15S)); PC(22:3(10Z,13Z,16Z)/20:4(6E,8Z,11Z,14Z)+=O(5)); PC(22:3(10Z,13Z,16Z)/20:4(6E,8Z,11Z,14Z)-OH(5S)); PC(22:3(10Z,13Z,16Z)/20:4(6Z,8E,10E,14Z)-2OH(5S,12R)); PC(22:3(10Z,13Z,16Z)/20:4(7E,9E,11Z,13E)-3OH(5S,6R,15S)); PC(22:3(10Z,13Z,16Z)/20:4(8Z,11Z,14Z,17Z)-2OH(5S,6R)); PC(22:3(10Z,13Z,16Z)/20:5(5Z,8Z,10E,14Z,17Z)-OH(12)); PC(22:3(10Z,13Z,16Z)/20:5(5Z,8Z,11Z,14Z,16E)-OH(18)); PC(22:3(10Z,13Z,16Z)/20:5(5Z,8Z,11Z,14Z,16E)-OH(18R)); PC(22:3(10Z,13Z,16Z)/20:5(6E,8Z,11Z,14Z,17Z)-OH(5)); PC(22:3(10Z,13Z,16Z)/20:5(7Z,9Z,11E,13E,17Z)-3OH(5,6,15)); PC(22:3(10Z,13Z,16Z)/22:5(4Z,7Z,10Z,13Z,19Z)-O(16,17)); PC(22:3(10Z,13Z,16Z)/22:6(4Z,7Z,10Z,12E,16Z,19Z)-OH(14)); PC(22:3(10Z,13Z,16Z)/22:6(4Z,7Z,10Z,13E,15E,19Z)-OH(17)); PC(22:3(10Z,13Z,16Z)/22:6(4Z,7Z,11E,13Z,15E,19Z)-2OH(10S,17)); PC(22:3(10Z,13Z,16Z)/22:6(4Z,8Z,10Z,13Z,16Z,19Z)-OH(7)); PC(22:3(10Z,13Z,16Z)/22:6(5Z,7Z,10Z,13Z,16Z,19Z)-OH(4)); PC(22:3(10Z,13Z,16Z)/22:6(5Z,8E,10Z,13Z,15E,19Z)-2OH(7S, 17S)); PC(22:3(10Z,13Z,16Z)/5-iso PGF2VI); PC(22:3(10Z,13Z,16Z)/6 keto-PGF1alpha); PC(22:3(10Z,13Z,16Z)/LTE4); PC(22:3(10Z,13Z,16Z)/PGD1); PC(22:3(10Z,13Z,16Z)/PGD2); PC(22:3(10Z,13Z,16Z)/PGE1); PC(22:3(10Z,13Z,16Z)/PGE2); PC(22:3(10Z,13Z,16Z)/PGF1alpha); PC(22:3(10Z,13Z,16Z)/PGF2alpha); PC(22:3(10Z,13Z,16Z)/PGJ2); PC(22:3(10Z,13Z,16Z)/TXB2); PC(22:4(7Z,10Z,13Z,16Z)/18:1(12Z)-2OH(9,10)); PC(22:4(7Z,10Z,13Z,16Z)/18:1(12Z)-O(9S,10R)); PC(22:4(7Z,10Z,13Z,16Z)/18:1(9Z)-O(12,13)); PC(22:4(7Z,10Z,13Z,16Z)/18:2(10E,12Z)+=O(9)); PC(22:4(7Z,10Z,13Z,16Z)/18:2(9Z,11E)+=O(13)); PC(22:4(7Z,10Z,13Z,16Z)/18:3(10,12,15)-OH(9)); PC(22:4(7Z,10Z,13Z,16Z)/18:3(9,11,15)-OH(13)); PC(22:4(7Z,10Z,13Z,16Z)/20:3(5Z,11Z,14Z)-O(8,9)); PC(22:4(7Z,10Z,13Z,16Z)/20:3(5Z,8Z,11Z)-O(14R,15S)); PC(22:4(7Z,10Z,13Z,16Z)/20:3(5Z,8Z,14Z)-O(11S,12R)); PC(22:4(7Z,10Z,13Z,16Z)/20:3(6,8,11)-OH(5)); PC(22:4(7Z,10Z,13Z,16Z)/20:3(8Z,11Z,14Z)-2OH(5,6)); PC(22:4(7Z,10Z,13Z,16Z)/20:3(8Z,11Z,14Z)-O(5,6)); PC(22:4(7Z,10Z,13Z,16Z)/20:4(5E,8Z,12Z,14Z)-OH(11R)); PC(22:4(7Z,10Z,13Z,16Z)/20:4(5Z,7E,11Z,14Z)-OH(9)); PC(22:4(7Z,10Z,13Z,16Z)/20:4(5Z,8Z,10E,14Z)-OH(12S)); PC(22:4(7Z,10Z,13Z,16Z)/20:4(5Z,8Z,11Z,13E)+=O(15)); PC(22:4(7Z,10Z,13Z,16Z)/20:4(5Z,8Z,11Z,13E)-OH(15S)); PC(22:4(7Z,10Z,13Z,16Z)/20:4(5Z,8Z,11Z,14Z)-OH(16R)); PC(22:4(7Z,10Z,13Z,16Z)/20:4(5Z,8Z,11Z,14Z)-OH(17)); PC(22:4(7Z,10Z,13Z,16Z)/20:4(5Z,8Z,11Z,14Z)-OH(18R)); PC(22:4(7Z,10Z,13Z,16Z)/20:4(5Z,8Z,11Z,14Z)-OH(19S)); PC(22:4(7Z,10Z,13Z,16Z)/20:4(5Z,8Z,11Z,14Z)-OH(20)); PC(22:4(7Z,10Z,13Z,16Z)/20:4(6E,8Z,11Z,13E)-2OH(5S,15S)); PC(22:4(7Z,10Z,13Z,16Z)/20:4(6E,8Z,11Z,14Z)+=O(5)); PC(22:4(7Z,10Z,13Z,16Z)/20:4(6E,8Z,11Z,14Z)-OH(5S)); PC(22:4(7Z,10Z,13Z,16Z)/20:4(6Z,8E,10E,14Z)-2OH(5S,12R)); PC(22:4(7Z,10Z,13Z,16Z)/20:4(7E,9E,11Z,13E)-3OH(5S,6R,15S)); PC(22:4(7Z,10Z,13Z,16Z)/20:4(8Z,11Z,14Z,17Z)-2OH(5S,6R)); PC(22:4(7Z,10Z,13Z,16Z)/20:5(5Z,8Z,10E,14Z,17Z)-OH(12)); PC(22:4(7Z,10Z,13Z,16Z)/20:5(5Z,8Z,11Z,14Z,16E)-OH(18)); PC(22:4(7Z,10Z,13Z,16Z)/20:5(5Z,8Z,11Z,14Z,16E)-OH(18R)); PC(22:4(7Z,10Z,13Z,16Z)/20:5(6E,8Z,11Z,14Z,17Z)-OH(5)); PC(22:4(7Z,10Z,13Z,16Z)/20:5(7Z,9Z,11E,13E,17Z)-3OH(5,6,15)); PC(22:4(7Z,10Z,13Z,16Z)/22:5(4Z,7Z,10Z,13Z,19Z)-O(16,17)); PC(22:4(7Z,10Z,13Z,16Z)/22:6(4Z,7Z,10Z,12E,16Z,19Z)-OH(14)); PC(22:4(7Z,10Z,13Z,16Z)/22:6(4Z,7Z,10Z,13E,15E,19Z)-OH(17)); PC(22:4(7Z,10Z,13Z,16Z)/22:6(4Z,7Z,11E,13Z,15E,19Z)-2OH(10S,17)); PC(22:4(7Z,10Z,13Z,16Z)/22:6(4Z,8Z,10Z,13Z,16Z,19Z)-OH(7)); PC(22:4(7Z,10Z,13Z,16Z)/22:6(5Z,7Z,10Z,13Z,16Z,19Z)-OH(4)); PC(22:4(7Z,10Z,13Z,16Z)/22:6(5Z,8E,10Z,13Z,15E,19Z)-2OH(7S, 17S)); PC(22:4(7Z,10Z,13Z,16Z)/5-iso PGF2VI); PC(22:4(7Z,10Z,13Z,16Z)/6 keto-PGF1alpha); PC(22:4(7Z,10Z,13Z,16Z)/LTE4); PC(22:4(7Z,10Z,13Z,16Z)/PGD1); PC(22:4(7Z,10Z,13Z,16Z)/PGD2); PC(22:4(7Z,10Z,13Z,16Z)/PGE1); PC(22:4(7Z,10Z,13Z,16Z)/PGE2); PC(22:4(7Z,10Z,13Z,16Z)/PGF1alpha); PC(22:4(7Z,10Z,13Z,16Z)/PGF2alpha); PC(22:4(7Z,10Z,13Z,16Z)/PGJ2); PC(22:4(7Z,10Z,13Z,16Z)/TXB2); PC(22:5(4Z,7Z,10Z,13Z,16Z)/18:1(12Z)-2OH(9,10)); PC(22:5(4Z,7Z,10Z,13Z,16Z)/18:1(12Z)-O(9S,10R)); PC(22:5(4Z,7Z,10Z,13Z,16Z)/18:1(9Z)-O(12,13)); PC(22:5(4Z,7Z,10Z,13Z,16Z)/18:2(10E,12Z)+=O(9)); PC(22:5(4Z,7Z,10Z,13Z,16Z)/18:2(9Z,11E)+=O(13)); PC(22:5(4Z,7Z,10Z,13Z,16Z)/18:3(10,12,15)-OH(9)); PC(22:5(4Z,7Z,10Z,13Z,16Z)/18:3(9,11,15)-OH(13)); PC(22:5(4Z,7Z,10Z,13Z,16Z)/20:3(5Z,11Z,14Z)-O(8,9)); PC(22:5(4Z,7Z,10Z,13Z,16Z)/20:3(5Z,8Z,11Z)-O(14R,15S)); PC(22:5(4Z,7Z,10Z,13Z,16Z)/20:3(5Z,8Z,14Z)-O(11S,12R)); PC(22:5(4Z,7Z,10Z,13Z,16Z)/20:3(6,8,11)-OH(5)); PC(22:5(4Z,7Z,10Z,13Z,16Z)/20:3(8Z,11Z,14Z)-2OH(5,6)); PC(22:5(4Z,7Z,10Z,13Z,16Z)/20:3(8Z,11Z,14Z)-O(5,6)); PC(22:5(4Z,7Z,10Z,13Z,16Z)/20:4(5E,8Z,12Z,14Z)-OH(11R)); PC(22:5(4Z,7Z,10Z,13Z,16Z)/20:4(5Z,7E,11Z,14Z)-OH(9)); PC(22:5(4Z,7Z,10Z,13Z,16Z)/20:4(5Z,8Z,10E,14Z)-OH(12S)); PC(22:5(4Z,7Z,10Z,13Z,16Z)/20:4(5Z,8Z,11Z,13E)+=O(15)); PC(22:5(4Z,7Z,10Z,13Z,16Z)/20:4(5Z,8Z,11Z,13E)-OH(15S)); PC(22:5(4Z,7Z,10Z,13Z,16Z)/20:4(5Z,8Z,11Z,14Z)-OH(16R)); PC(22:5(4Z,7Z,10Z,13Z,16Z)/20:4(5Z,8Z,11Z,14Z)-OH(17)); PC(22:5(4Z,7Z,10Z,13Z,16Z)/20:4(5Z,8Z,11Z,14Z)-OH(18R)); PC(22:5(4Z,7Z,10Z,13Z,16Z)/20:4(5Z,8Z,11Z,14Z)-OH(19S)); PC(22:5(4Z,7Z,10Z,13Z,16Z)/20:4(5Z,8Z,11Z,14Z)-OH(20)); PC(22:5(4Z,7Z,10Z,13Z,16Z)/20:4(6E,8Z,11Z,13E)-2OH(5S,15S)); PC(22:5(4Z,7Z,10Z,13Z,16Z)/20:4(6E,8Z,11Z,14Z)+=O(5)); PC(22:5(4Z,7Z,10Z,13Z,16Z)/20:4(6E,8Z,11Z,14Z)-OH(5S)); PC(22:5(4Z,7Z,10Z,13Z,16Z)/20:4(6Z,8E,10E,14Z)-2OH(5S,12R)); PC(22:5(4Z,7Z,10Z,13Z,16Z)/20:4(7E,9E,11Z,13E)-3OH(5S,6R,15S)); PC(22:5(4Z,7Z,10Z,13Z,16Z)/20:4(8Z,11Z,14Z,17Z)-2OH(5S,6R)); PC(22:5(4Z,7Z,10Z,13Z,16Z)/20:5(5Z,8Z,10E,14Z,17Z)-OH(12)); PC(22:5(4Z,7Z,10Z,13Z,16Z)/20:5(5Z,8Z,11Z,14Z,16E)-OH(18)); PC(22:5(4Z,7Z,10Z,13Z,16Z)/20:5(5Z,8Z,11Z,14Z,16E)-OH(18R)); PC(22:5(4Z,7Z,10Z,13Z,16Z)/20:5(6E,8Z,11Z,14Z,17Z)-OH(5)); PC(22:5(4Z,7Z,10Z,13Z,16Z)/20:5(7Z,9Z,11E,13E,17Z)-3OH(5,6,15)); PC(22:5(4Z,7Z,10Z,13Z,16Z)/22:5(4Z,7Z,10Z,13Z,19Z)-O(16,17)); PC(22:5(4Z,7Z,10Z,13Z,16Z)/22:6(4Z,7Z,10Z,12E,16Z,19Z)-OH(14)); PC(22:5(4Z,7Z,10Z,13Z,16Z)/22:6(4Z,7Z,10Z,13E,15E,19Z)-OH(17)); PC(22:5(4Z,7Z,10Z,13Z,16Z)/22:6(4Z,7Z,11E,13Z,15E,19Z)-2OH(10S,17)); PC(22:5(4Z,7Z,10Z,13Z,16Z)/22:6(4Z,8Z,10Z,13Z,16Z,19Z)-OH(7)); PC(22:5(4Z,7Z,10Z,13Z,16Z)/22:6(5Z,7Z,10Z,13Z,16Z,19Z)-OH(4)); PC(22:5(4Z,7Z,10Z,13Z,16Z)/22:6(5Z,8E,10Z,13Z,15E,19Z)-2OH(7S, 17S)); PC(22:5(4Z,7Z,10Z,13Z,16Z)/5-iso PGF2VI); PC(22:5(4Z,7Z,10Z,13Z,16Z)/6 keto-PGF1alpha); PC(22:5(4Z,7Z,10Z,13Z,16Z)/LTE4); PC(22:5(4Z,7Z,10Z,13Z,16Z)/PGD1); PC(22:5(4Z,7Z,10Z,13Z,16Z)/PGD2); PC(22:5(4Z,7Z,10Z,13Z,16Z)/PGE1); PC(22:5(4Z,7Z,10Z,13Z,16Z)/PGE2); PC(22:5(4Z,7Z,10Z,13Z,16Z)/PGF1alpha); PC(22:5(4Z,7Z,10Z,13Z,16Z)/PGF2alpha); PC(22:5(4Z,7Z,10Z,13Z,16Z)/PGJ2); PC(22:5(4Z,7Z,10Z,13Z,16Z)/TXB2); PC(22:5(4Z,7Z,10Z,13Z,19Z)-O(16,17)/14:0); PC(22:5(4Z,7Z,10Z,13Z,19Z)-O(16,17)/14:1(9Z)); PC(22:5(4Z,7Z,10Z,13Z,19Z)-O(16,17)/15:0); PC(22:5(4Z,7Z,10Z,13Z,19Z)-O(16,17)/16:0); PC(22:5(4Z,7Z,10Z,13Z,19Z)-O(16,17)/16:1(9Z)); PC(22:5(4Z,7Z,10Z,13Z,19Z)-O(16,17)/17:0); PC(22:5(4Z,7Z,10Z,13Z,19Z)-O(16,17)/18:0); PC(22:5(4Z,7Z,10Z,13Z,19Z)-O(16,17)/18:1(11Z)); PC(22:5(4Z,7Z,10Z,13Z,19Z)-O(16,17)/18:1(9Z)); PC(22:5(4Z,7Z,10Z,13Z,19Z)-O(16,17)/18:2(9Z,12Z)); PC(22:5(4Z,7Z,10Z,13Z,19Z)-O(16,17)/18:3(6Z,9Z,12Z)); PC(22:5(4Z,7Z,10Z,13Z,19Z)-O(16,17)/18:3(9Z,12Z,15Z)); PC(22:5(4Z,7Z,10Z,13Z,19Z)-O(16,17)/18:4(6Z,9Z,12Z,15Z)); PC(22:5(4Z,7Z,10Z,13Z,19Z)-O(16,17)/20:0); PC(22:5(4Z,7Z,10Z,13Z,19Z)-O(16,17)/20:1(11Z)); PC(22:5(4Z,7Z,10Z,13Z,19Z)-O(16,17)/20:2(11Z,14Z)); PC(22:5(4Z,7Z,10Z,13Z,19Z)-O(16,17)/20:3(5Z,8Z,11Z)); PC(22:5(4Z,7Z,10Z,13Z,19Z)-O(16,17)/20:3(8Z,11Z,14Z)); PC(22:5(4Z,7Z,10Z,13Z,19Z)-O(16,17)/20:4(5Z,8Z,11Z,14Z)); PC(22:5(4Z,7Z,10Z,13Z,19Z)-O(16,17)/20:4(8Z,11Z,14Z,17Z)); PC(22:5(4Z,7Z,10Z,13Z,19Z)-O(16,17)/20:5(5Z,8Z,11Z,14Z,17Z)); PC(22:5(4Z,7Z,10Z,13Z,19Z)-O(16,17)/22:0); PC(22:5(4Z,7Z,10Z,13Z,19Z)-O(16,17)/22:1(13Z)); PC(22:5(4Z,7Z,10Z,13Z,19Z)-O(16,17)/22:2(13Z,16Z)); PC(22:5(4Z,7Z,10Z,13Z,19Z)-O(16,17)/22:3(10Z,13Z,16Z)); PC(22:5(4Z,7Z,10Z,13Z,19Z)-O(16,17)/22:4(7Z,10Z,13Z,16Z)); PC(22:5(4Z,7Z,10Z,13Z,19Z)-O(16,17)/22:5(4Z,7Z,10Z,13Z,16Z)); PC(22:5(4Z,7Z,10Z,13Z,19Z)-O(16,17)/22:5(7Z,10Z,13Z,16Z,19Z)); PC(22:5(4Z,7Z,10Z,13Z,19Z)-O(16,17)/22:6(4Z,7Z,10Z,13Z,16Z,19Z)); PC(22:5(4Z,7Z,10Z,13Z,19Z)-O(16,17)/24:0); PC(22:5(4Z,7Z,10Z,13Z,19Z)-O(16,17)/24:1(15Z)); PC(22:5(4Z,7Z,10Z,13Z,19Z)-O(16,17)/2:0); PC(22:5(4Z,7Z,10Z,13Z,19Z)-O(16,17)/DiMe(11,3)); PC(22:5(4Z,7Z,10Z,13Z,19Z)-O(16,17)/DiMe(11,5)); PC(22:5(4Z,7Z,10Z,13Z,19Z)-O(16,17)/DiMe(13,5)); PC(22:5(4Z,7Z,10Z,13Z,19Z)-O(16,17)/DiMe(9,3)); PC(22:5(4Z,7Z,10Z,13Z,19Z)-O(16,17)/DiMe(9,5)); PC(22:5(4Z,7Z,10Z,13Z,19Z)-O(16,17)/P-16:0); PC(22:5(4Z,7Z,10Z,13Z,19Z)-O(16,17)/P-18:0); PC(22:5(4Z,7Z,10Z,13Z,19Z)-O(16,17)/P-18:1(11Z)); PC(22:5(4Z,7Z,10Z,13Z,19Z)-O(16,17)/P-18:1(9Z)); PC(22:5(7Z,10Z,13Z,16Z,19Z)/18:1(12Z)-2OH(9,10)); PC(22:5(7Z,10Z,13Z,16Z,19Z)/18:1(12Z)-O(9S,10R)); PC(22:5(7Z,10Z,13Z,16Z,19Z)/18:1(9Z)-O(12,13)); PC(22:5(7Z,10Z,13Z,16Z,19Z)/18:2(10E,12Z)+=O(9)); PC(22:5(7Z,10Z,13Z,16Z,19Z)/18:2(9Z,11E)+=O(13)); PC(22:5(7Z,10Z,13Z,16Z,19Z)/18:3(10,12,15)-OH(9)); PC(22:5(7Z,10Z,13Z,16Z,19Z)/18:3(9,11,15)-OH(13)); PC(22:5(7Z,10Z,13Z,16Z,19Z)/20:3(5Z,11Z,14Z)-O(8,9)); PC(22:5(7Z,10Z,13Z,16Z,19Z)/20:3(5Z,8Z,11Z)-O(14R,15S)); PC(22:5(7Z,10Z,13Z,16Z,19Z)/20:3(5Z,8Z,14Z)-O(11S,12R)); PC(22:5(7Z,10Z,13Z,16Z,19Z)/20:3(6,8,11)-OH(5)); PC(22:5(7Z,10Z,13Z,16Z,19Z)/20:3(8Z,11Z,14Z)-2OH(5,6)); PC(22:5(7Z,10Z,13Z,16Z,19Z)/20:3(8Z,11Z,14Z)-O(5,6)); PC(22:5(7Z,10Z,13Z,16Z,19Z)/20:4(5E,8Z,12Z,14Z)-OH(11R)); PC(22:5(7Z,10Z,13Z,16Z,19Z)/20:4(5Z,7E,11Z,14Z)-OH(9)); PC(22:5(7Z,10Z,13Z,16Z,19Z)/20:4(5Z,8Z,10E,14Z)-OH(12S)); PC(22:5(7Z,10Z,13Z,16Z,19Z)/20:4(5Z,8Z,11Z,13E)+=O(15)); PC(22:5(7Z,10Z,13Z,16Z,19Z)/20:4(5Z,8Z,11Z,13E)-OH(15S)); PC(22:5(7Z,10Z,13Z,16Z,19Z)/20:4(5Z,8Z,11Z,14Z)-OH(16R)); PC(22:5(7Z,10Z,13Z,16Z,19Z)/20:4(5Z,8Z,11Z,14Z)-OH(17)); PC(22:5(7Z,10Z,13Z,16Z,19Z)/20:4(5Z,8Z,11Z,14Z)-OH(18R)); PC(22:5(7Z,10Z,13Z,16Z,19Z)/20:4(5Z,8Z,11Z,14Z)-OH(19S)); PC(22:5(7Z,10Z,13Z,16Z,19Z)/20:4(5Z,8Z,11Z,14Z)-OH(20)); PC(22:5(7Z,10Z,13Z,16Z,19Z)/20:4(6E,8Z,11Z,13E)-2OH(5S,15S)); PC(22:5(7Z,10Z,13Z,16Z,19Z)/20:4(6E,8Z,11Z,14Z)+=O(5)); PC(22:5(7Z,10Z,13Z,16Z,19Z)/20:4(6E,8Z,11Z,14Z)-OH(5S)); PC(22:5(7Z,10Z,13Z,16Z,19Z)/20:4(6Z,8E,10E,14Z)-2OH(5S,12R)); PC(22:5(7Z,10Z,13Z,16Z,19Z)/20:4(7E,9E,11Z,13E)-3OH(5S,6R,15S)); PC(22:5(7Z,10Z,13Z,16Z,19Z)/20:4(8Z,11Z,14Z,17Z)-2OH(5S,6R)); PC(22:5(7Z,10Z,13Z,16Z,19Z)/20:5(5Z,8Z,10E,14Z,17Z)-OH(12)); PC(22:5(7Z,10Z,13Z,16Z,19Z)/20:5(5Z,8Z,11Z,14Z,16E)-OH(18)); PC(22:5(7Z,10Z,13Z,16Z,19Z)/20:5(5Z,8Z,11Z,14Z,16E)-OH(18R)); PC(22:5(7Z,10Z,13Z,16Z,19Z)/20:5(6E,8Z,11Z,14Z,17Z)-OH(5)); PC(22:5(7Z,10Z,13Z,16Z,19Z)/20:5(7Z,9Z,11E,13E,17Z)-3OH(5,6,15)); PC(22:5(7Z,10Z,13Z,16Z,19Z)/22:5(4Z,7Z,10Z,13Z,19Z)-O(16,17)); PC(22:5(7Z,10Z,13Z,16Z,19Z)/22:6(4Z,7Z,10Z,12E,16Z,19Z)-OH(14)); PC(22:5(7Z,10Z,13Z,16Z,19Z)/22:6(4Z,7Z,10Z,13E,15E,19Z)-OH(17)); PC(22:5(7Z,10Z,13Z,16Z,19Z)/22:6(4Z,7Z,11E,13Z,15E,19Z)-2OH(10S,17)); PC(22:5(7Z,10Z,13Z,16Z,19Z)/22:6(4Z,8Z,10Z,13Z,16Z,19Z)-OH(7)); PC(22:5(7Z,10Z,13Z,16Z,19Z)/22:6(5Z,7Z,10Z,13Z,16Z,19Z)-OH(4)); PC(22:5(7Z,10Z,13Z,16Z,19Z)/22:6(5Z,8E,10Z,13Z,15E,19Z)-2OH(7S, 17S)); PC(22:5(7Z,10Z,13Z,16Z,19Z)/5-iso PGF2VI); PC(22:5(7Z,10Z,13Z,16Z,19Z)/6 keto-PGF1alpha); PC(22:5(7Z,10Z,13Z,16Z,19Z)/LTE4); PC(22:5(7Z,10Z,13Z,16Z,19Z)/PGD1); PC(22:5(7Z,10Z,13Z,16Z,19Z)/PGD2); PC(22:5(7Z,10Z,13Z,16Z,19Z)/PGE1); PC(22:5(7Z,10Z,13Z,16Z,19Z)/PGE2); PC(22:5(7Z,10Z,13Z,16Z,19Z)/PGF1alpha); PC(22:5(7Z,10Z,13Z,16Z,19Z)/PGF2alpha); PC(22:5(7Z,10Z,13Z,16Z,19Z)/PGJ2); PC(22:5(7Z,10Z,13Z,16Z,19Z)/TXB2); PC(22:6(4Z,7Z,10Z,12E,16Z,19Z)-OH(14)/14:0); PC(22:6(4Z,7Z,10Z,12E,16Z,19Z)-OH(14)/14:1(9Z)); PC(22:6(4Z,7Z,10Z,12E,16Z,19Z)-OH(14)/15:0); PC(22:6(4Z,7Z,10Z,12E,16Z,19Z)-OH(14)/16:0); PC(22:6(4Z,7Z,10Z,12E,16Z,19Z)-OH(14)/16:1(9Z)); PC(22:6(4Z,7Z,10Z,12E,16Z,19Z)-OH(14)/17:0); PC(22:6(4Z,7Z,10Z,12E,16Z,19Z)-OH(14)/18:0); PC(22:6(4Z,7Z,10Z,12E,16Z,19Z)-OH(14)/18:1(11Z)); PC(22:6(4Z,7Z,10Z,12E,16Z,19Z)-OH(14)/18:1(9Z)); PC(22:6(4Z,7Z,10Z,12E,16Z,19Z)-OH(14)/18:2(9Z,12Z)); PC(22:6(4Z,7Z,10Z,12E,16Z,19Z)-OH(14)/18:3(6Z,9Z,12Z))

Protein: Phospholipid scramblase 3 (gene PLSCR3, UniProt Q9NRY6, HMDBP07295, locus 17p13.1); also called Ca(2+)-dependent phospholipid scramblase 3, PL scramblase 3 (part 9 of 12)